Path2Models BMID000000142823: Lipoic acid metabolism
Organism: Pyrococcus sp. ST04
2 reactions and 1 gene.
The model assigns no subsystems; reactions are grouped by the KEGG pathway of their KEGG reaction, so a group may be only a fragment of its pathway. Arrows are two-way because the pipeline did not curate directions.

reaction | equation | compartment | EC | gene rule | PMID
R07771 | AMP + a [lipoyl-carrier protein] N6-lipoyl-L-lysine <=> lipoyl-AMP(1-) + apoprotein | intracellular | 2.7.7.63 | PY04_RS07210 [Py04_1377] | -
ATP:lipoate adenylyltransferase | H(+) + lipoate + ATP <=> diphosphate(3-) + lipoyl-AMP(1-) | intracellular | 2.7.7.63 | PY04_RS07210 [Py04_1377] | -